Histidine metabolism in Escherichia coli DEC1C
Subsystem of AGORA2 Escherichia coli DEC1C, a genome-scale metabolic model of Escherichia coli DEC1C, version 2.01. It holds 16 reactions and 19 genes.

1. ATP phosphoribosyltransferase, EC 2.4.2.17
   ATP + 5-Phospho-alpha-D-ribose 1-diphosphate → Diphosphate + 1-(5-Phosphoribosyl)-ATP  (cytosol)
   Genes: 868135.3.2537_1.peg

2. phosphoribosyl-ATP pyrophosphatase, EC 3.6.1.31
   H2O + 1-(5-Phosphoribosyl)-ATP → H+ + Diphosphate + 1-(5-Phosphoribosyl)-AMP  (cytosol)
   Genes: 868135.3.2544_5_4.peg

3. phosphoribosyl-AMP cyclohydrolase, EC 3.5.4.19
   H2O + 1-(5-Phosphoribosyl)-AMP → 1-(5-Phosphoribosyl)-5-[(5-phosphoribosylamino)methylideneamino]imidazole-4-carboxamide  (cytosol)
   Genes: 868135.3.2544_5_4.peg

4. 1-(5-phosphoribosyl)-5-[(5-phosphoribosylamino)methylideneamino)imidazole-4-carboxamide isomerase, EC 5.3.1.16
   1-(5-Phosphoribosyl)-5-[(5-phosphoribosylamino)methylideneamino]imidazole-4-carboxamide ⇌ 5-[(5-phospho-1-deoxyribulos-1-ylamino)methylideneamino]-1-(5-phosphoribosyl)imidazole-4-carboxamide  (cytosol)
   Genes: 868135.3.2542_6.peg

5. Imidazole-glycerol-3-phosphate synthase, EC 2.4.2.-
   L-glutamine + 5-[(5-phospho-1-deoxyribulos-1-ylamino)methylideneamino]-1-(5-phosphoribosyl)imidazole-4-carboxamide → 5-Amino-1-(5-Phospho-D-ribosyl)imidazole-4-carboxamide + D-erythro-1-(Imidazol-4-yl)glycerol 3-phosphate + L-glutamate + H+  (cytosol)
   Genes: 868135.3.2541_7.peg

6. imidazoleglycerol-phosphate dehydratase, EC 4.2.1.19
   D-erythro-1-(Imidazol-4-yl)glycerol 3-phosphate → H2O + 3-(Imidazol-4-yl)-2-oxopropyl phosphate  (cytosol)
   Genes: 868135.3.2540_11_8.peg

7. Histidinol-phosphate aminotransferase (EC 2.6.1.9)
   2-Oxoglutarate + L-Histidinol phosphate ⇌ L-glutamate + 3-(Imidazol-4-yl)-2-oxopropyl phosphate  (cytosol)
   Genes: 868135.3.2539_9.peg

8. formimidoylglutamase, EC 3.5.3.8
   N-Formimidoyl-L-glutamate + H2O + H+ → Formamide + L-glutamate  (cytosol)
   Genes: BC57_RS02060

9. histidinol-phosphatase, EC 3.1.3.15
   H2O + L-Histidinol phosphate → L-Histidinol + phosphate  (cytosol)
   Genes: 868135.3.2540_11_8.peg

10. histidinol dehydrogenase, EC 1.1.1.23
   H2O + L-Histidinol + 2 NAD+ → 3 H+ + L-histidine + 2 NADH  (cytosol)
   Genes: 868135.3.2538_15.peg

11. Histidine Decarboxylase, EC 4.1.1.22, 4.1.1.28
   H+ + L-histidine → CO2 + Histamine  (cytosol)
   Genes: WP_001005586.1 or BC57_RS02345

12. L-histidinol:NAD+ oxidoreductase
   L-Histidinol + NAD+ ⇌ H+ + L-Histidinal + NADH  (cytosol)
   Genes: (WP_001339747.1 or BC57_RS12800) or (BC57_RS12800 or WP_001339747.1)

13. L-histidinal:NAD+ oxidoreductase
   H2O + L-Histidinal + NAD+ → 2 H+ + L-histidine + NADH  (cytosol)
   Genes: (WP_001339747.1 or BC57_RS12800) or (WP_001339747.1 or BC57_RS12800)

14. Imidazole Acetaldeyde Dehydrogenase, EC 1.2.1.3
   H2O + imidazole-4-acetaldehyde + NAD+ → 2 H+ + imidazol-4-ylacetate + NADH  (cytosol)
   Genes: WP_001065564.1 or WP_001075697.1 or WP_001339902.1 or WP_000153502.1 or WP_000115968.1

15. iad[c] amidohydrolase, EC 3.5.1.4
   H2O + Indole-3-acetamide → indole-3-acetate + Ammonium  (cytosol)
   Genes: BC57_RS22365

16. N-Formyl-L-aspartate amidohydrolase
   H2O + N-Formyl-L-aspartate ⇌ L-aspartate + Formate  (cytosol)
   Genes: BC57_RS14260

Genes: 868135.3.2537_1.peg, BC57_RS02060, WP_001005586.1, BC57_RS02345, 868135.3.2538_15.peg, WP_001339747.1, BC57_RS12800, 868135.3.2540_11_8.peg, 868135.3.2539_9.peg, 868135.3.2541_7.peg, WP_001065564.1, WP_001075697.1, WP_001339902.1, WP_000153502.1, WP_000115968.1, BC57_RS22365, BC57_RS14260, 868135.3.2544_5_4.peg, 868135.3.2542_6.peg